Lipoic acid metabolism - Listeria monocytogenes WSLC1001 (serotype 1/2a)
KEGG pathway lmow00785
Organism: Listeria monocytogenes WSLC1001 (serotype 1/2a) (Prokaryotes > Bacteria > Bacilli > Listeria)
The steps and any description are KEGG's general ones. This genome's genes are matched to them by orthology.
Class: Metabolism > Metabolism of cofactors and vitamins

## Pyruvate oxidation, pyruvate => acetyl-CoA (module M00307, complete in this genome)
(1) Pyruvate + Thiamin diphosphate => 2-(alpha-Hydroxyethyl)thiamine diphosphate. Pyruvate + Thiamin diphosphate <=> 2-(alpha-Hydroxyethyl)thiamine diphosphate + CO2 (R00014, EC 1.2.4.1). Catalysed by pyruvate dehydrogenase E1 component subunit alpha: AX10_13835; pyruvate dehydrogenase E1 component subunit beta: AX10_13840.
(2) 2-(alpha-Hydroxyethyl)thiamine diphosphate + Enzyme N6-(lipoyl)lysine <=> [Dihydrolipoyllysine-residue acetyltransferase] S-acetyldihydrolipoyllysine + Thiamin diphosphate (R03270, EC 1.2.4.1). Catalysed by pyruvate dehydrogenase E1 component subunit alpha: AX10_13835; pyruvate dehydrogenase E1 component subunit beta: AX10_13840.
(3) [Dihydrolipoyllysine-residue acetyltransferase] S-acetyldihydrolipoyllysine => Acetyl-CoA + Enzyme N6-(dihydrolipoyl)lysine. Acetyl-CoA + Enzyme N6-(dihydrolipoyl)lysine <=> CoA + [Dihydrolipoyllysine-residue acetyltransferase] S-acetyldihydrolipoyllysine (R02569, EC 2.3.1.12). Catalysed by pyruvate dehydrogenase E2 component (dihydrolipoyllysine-residue acetyltransferase): AX10_13845.
Alternative to steps 1-3: Pyruvate => Acetyl-CoA. Pyruvate + CoA + NAD+ <=> Acetyl-CoA + CO2 + NADH + H+ (R00209, EC 1.2.1.104). Catalysed by pyruvate dehydrogenase E1 component subunit alpha: AX10_13835; pyruvate dehydrogenase E1 component subunit beta: AX10_13840; dihydrolipoyl dehydrogenase: AX10_00930, AX10_13850; pyruvate dehydrogenase E2 component (dihydrolipoyllysine-residue acetyltransferase): AX10_13845. Alternatively: 2 Reduced ferredoxin + Acetyl-CoA + CO2 + 2 H+ <=> 2 Oxidized ferredoxin + Pyruvate + CoA (R01196, EC 1.2.7.1). Catalysed by pyruvate-ferredoxin/flavodoxin oxidoreductase: AX10_12675. Alternatively: Pyruvate + CoA + Oxidized flavodoxin <=> Acetyl-CoA + CO2 + Reduced flavodoxin (R10866, EC 1.2.8.1). Catalysed by pyruvate-ferredoxin/flavodoxin oxidoreductase: AX10_12675.
(4) Enzyme N6-(dihydrolipoyl)lysine <=> Enzyme N6-(lipoyl)lysine. Enzyme N6-(dihydrolipoyl)lysine + NAD+ <=> Enzyme N6-(lipoyl)lysine + NADH + H+ (R07618, EC 1.8.1.4). Catalysed by dihydrolipoyl dehydrogenase: AX10_00930, AX10_13850.

## Glycine cleavage system (module M00621, complete in this genome)
(1) Glycine + Lipoylprotein <=> [Protein]-S8-aminomethyldihydrolipoyllysine + CO2 (R03425, EC 1.4.4.2). Catalysed by glycine cleavage system P protein (glycine dehydrogenase) subunit 1: AX10_00820; glycine cleavage system P protein (glycine dehydrogenase) subunit 2: AX10_00825.
(2) [Protein]-S8-aminomethyldihydrolipoyllysine + Tetrahydrofolate <=> Dihydrolipoylprotein + 5,10-Methylenetetrahydrofolate + Ammonia (R04125, EC 2.1.2.10). Catalysed by glycine cleavage system T protein (aminomethyltransferase): AX10_00815.
(3) Dihydrolipoylprotein <=> Lipoylprotein. Dihydrolipoylprotein + NAD+ <=> Lipoylprotein + NADH + H+ (R03815, EC 1.8.1.4). Catalysed by dihydrolipoyl dehydrogenase: AX10_00930, AX10_13850.
(4) From the substrate of step 2: Glycine + Tetrahydrofolate => Ammonia + 5,10-Methylenetetrahydrofolate. Glycine + Tetrahydrofolate + NAD+ <=> 5,10-Methylenetetrahydrofolate + Ammonia + CO2 + NADH + H+ (R01221, EC 1.4.1.27). Catalysed by glycine cleavage system P protein (glycine dehydrogenase) subunit 1: AX10_00820; glycine cleavage system P protein (glycine dehydrogenase) subunit 2: AX10_00825; dihydrolipoyl dehydrogenase: AX10_00930, AX10_13850; glycine cleavage system T protein (aminomethyltransferase): AX10_00815; glycine cleavage system H protein: AX10_06190.

## Further reactions
Links Enzyme N6-(dihydrolipoyl)lysine + 2-Methylpropanoyl-CoA and [Dihydrolipoyllysine-residue (2-methylpropanoyl)transferase] S-(2-methylpropanoyl)dihydrolipoyllysine. 2-Methylpropanoyl-CoA + Enzyme N6-(dihydrolipoyl)lysine <=> CoA + [Dihydrolipoyllysine-residue (2-methylpropanoyl)transferase] S-(2-methylpropanoyl)dihydrolipoyllysine (R02662, EC 2.3.1.168). Catalysed by 2-oxoisovalerate dehydrogenase E2 component (dihydrolipoyl transacylase): AX10_00945.
Links Enzyme N6-(dihydrolipoyl)lysine + (S)-2-Methylbutanoyl-CoA and [Dihydrolipoyllysine-residue (2-methylpropanoyl)transferase] S-(2-methylbutanoyl)dihydrolipoyllysine. (S)-2-Methylbutanoyl-CoA + Enzyme N6-(dihydrolipoyl)lysine <=> CoA + [Dihydrolipoyllysine-residue (2-methylpropanoyl)transferase] S-(2-methylbutanoyl)dihydrolipoyllysine (R03174, EC 2.3.1.168). Catalysed by 2-oxoisovalerate dehydrogenase E2 component (dihydrolipoyl transacylase): AX10_00945.
Links Enzyme N6-(dihydrolipoyl)lysine + 3-Methylbutanoyl-CoA and [Dihydrolipoyllysine-residue (2-methylpropanoyl)transferase] S-(3-methylbutanoyl)dihydrolipoyllysine. 3-Methylbutanoyl-CoA + Enzyme N6-(dihydrolipoyl)lysine <=> CoA + [Dihydrolipoyllysine-residue (2-methylpropanoyl)transferase] S-(3-methylbutanoyl)dihydrolipoyllysine (R04097, EC 2.3.1.168). Catalysed by 2-oxoisovalerate dehydrogenase E2 component (dihydrolipoyl transacylase): AX10_00945.
Links Thiamin diphosphate + 3-Methyl-2-oxobutanoic acid and 2-Methyl-1-hydroxypropyl-ThPP. 3-Methyl-2-oxobutanoic acid + Thiamin diphosphate <=> 2-Methyl-1-hydroxypropyl-ThPP + CO2 (R07599, EC 1.2.4.4). Catalysed by 2-oxoisovalerate dehydrogenase E1 component subunit alpha: AX10_00935; 2-oxoisovalerate dehydrogenase E1 component subunit beta: AX10_00940.
Links 2-Methyl-1-hydroxypropyl-ThPP + Enzyme N6-(lipoyl)lysine and Thiamin diphosphate + [Dihydrolipoyllysine-residue (2-methylpropanoyl)transferase] S-(2-methylpropanoyl)dihydrolipoyllysine. 2-Methyl-1-hydroxypropyl-ThPP + Enzyme N6-(lipoyl)lysine <=> [Dihydrolipoyllysine-residue (2-methylpropanoyl)transferase] S-(2-methylpropanoyl)dihydrolipoyllysine + Thiamin diphosphate (R07600, EC 1.2.4.4). Catalysed by 2-oxoisovalerate dehydrogenase E1 component subunit alpha: AX10_00935; 2-oxoisovalerate dehydrogenase E1 component subunit beta: AX10_00940.
Links Thiamin diphosphate + 4-Methyl-2-oxopentanoate and 3-Methyl-1-hydroxybutyl-ThPP. 4-Methyl-2-oxopentanoate + Thiamin diphosphate <=> 3-Methyl-1-hydroxybutyl-ThPP + CO2 (R07601, EC 1.2.4.4). Catalysed by 2-oxoisovalerate dehydrogenase E1 component subunit alpha: AX10_00935; 2-oxoisovalerate dehydrogenase E1 component subunit beta: AX10_00940.
Links 3-Methyl-1-hydroxybutyl-ThPP + Enzyme N6-(lipoyl)lysine and Thiamin diphosphate + [Dihydrolipoyllysine-residue (2-methylpropanoyl)transferase] S-(3-methylbutanoyl)dihydrolipoyllysine. 3-Methyl-1-hydroxybutyl-ThPP + Enzyme N6-(lipoyl)lysine <=> [Dihydrolipoyllysine-residue (2-methylpropanoyl)transferase] S-(3-methylbutanoyl)dihydrolipoyllysine + Thiamin diphosphate (R07602, EC 1.2.4.4). Catalysed by 2-oxoisovalerate dehydrogenase E1 component subunit alpha: AX10_00935; 2-oxoisovalerate dehydrogenase E1 component subunit beta: AX10_00940.
Links Thiamin diphosphate + (S)-3-Methyl-2-oxopentanoic acid and 2-Methyl-1-hydroxybutyl-ThPP. (S)-3-Methyl-2-oxopentanoic acid + Thiamin diphosphate <=> 2-Methyl-1-hydroxybutyl-ThPP + CO2 (R07603, EC 1.2.4.4). Catalysed by 2-oxoisovalerate dehydrogenase E1 component subunit alpha: AX10_00935; 2-oxoisovalerate dehydrogenase E1 component subunit beta: AX10_00940.
Links 2-Methyl-1-hydroxybutyl-ThPP + Enzyme N6-(lipoyl)lysine and Thiamin diphosphate + [Dihydrolipoyllysine-residue (2-methylpropanoyl)transferase] S-(2-methylbutanoyl)dihydrolipoyllysine. 2-Methyl-1-hydroxybutyl-ThPP + Enzyme N6-(lipoyl)lysine <=> [Dihydrolipoyllysine-residue (2-methylpropanoyl)transferase] S-(2-methylbutanoyl)dihydrolipoyllysine + Thiamin diphosphate (R07604, EC 1.2.4.4). Catalysed by 2-oxoisovalerate dehydrogenase E1 component subunit alpha: AX10_00935; 2-oxoisovalerate dehydrogenase E1 component subunit beta: AX10_00940.
Lipoylprotein <=> Enzyme N6-(lipoyl)lysine. Lipoylprotein + Lipoyl-carrier protein E2 <=> Glycine cleavage system H + Enzyme N6-(lipoyl)lysine (R12426, EC 2.3.1.200). Catalysed by lipoyl amidotransferase: AX10_06905.
(R)-Lipoate => Lipoyl-AMP. ATP + (R)-Lipoate <=> Diphosphate + Lipoyl-AMP (R07770, EC 6.3.1.20). Catalysed by lipoate---protein ligase: AX10_12360, AX10_13215.
Octanoic acid => [Lipoyl-carrier protein E2]-N6-octanoyl-L-lysine. ATP + Octanoic acid + Lipoyl-carrier protein E2 <=> [Lipoyl-carrier protein E2]-N6-octanoyl-L-lysine + AMP + Diphosphate (R12429, EC 6.3.1.20). Catalysed by lipoate---protein ligase: AX10_12360, AX10_13215.
(R)-Lipoate => Lipoylprotein. ATP + (R)-Lipoate + Glycine cleavage system H <=> Lipoylprotein + AMP + Diphosphate (R12433, EC 6.3.1.20). Catalysed by lipoate---protein ligase: AX10_12360, AX10_13215.
Dihydrolipoate => Dihydrolipoyl-AMP. ATP + Dihydrolipoate <=> Dihydrolipoyl-AMP + Diphosphate (R12434). Catalysed by lipoate---protein ligase: AX10_12360, AX10_13215.
(R)-Lipoate => Enzyme N6-(lipoyl)lysine. ATP + (R)-Lipoate + Lipoyl-carrier protein E2 <=> Enzyme N6-(lipoyl)lysine + AMP + Diphosphate (R12449, EC 6.3.1.20). Catalysed by lipoate---protein ligase: AX10_12360, AX10_13215.

## Modules complete in this genome
Glycine cleavage system (M00621)
Pyruvate oxidation, pyruvate => acetyl-CoA (M00307)
